1776383.0 (lanl/friendlyNets), a genome-scale metabolic model of Clostridium sp. SN20: subsystems with one or two reactions
The model file names no subsystems; reactions are grouped by the subsystem or pathway that their identifiers have in BiGG, VMH, KEGG or MetaCyc, so a group may be only a fragment of its pathway.

Biosynthesis of siderophore group nonribosomal peptides
1. 2,3-dihydro-2,3-dihydroxybenzoate:NAD+ oxidoreductase, EC 1.3.1.28
   NAD + 2,3-Dihydroxy-2,3-dihydrobenzoate -> NADH + 2,3-Dihydroxybenzoate + H+  (cytosol)
   Genes: WP_268059509.1

(aminomethyl)phosphonate degradation
1. diphosphate phosphohydrolase, EC 3.6.1.1
   H2O + PPi -> 2 Phosphate + H+  (cytosol)
   Genes: WP_268060776.1 or WP_268062054.1

Taurine and hypotaurine metabolism
1. ATP:acetate phosphotransferase, EC 2.7.2.1, 2.7.2.15
   ATP + Acetate <-> Acetylphosphate + ADP  (cytosol)
   Genes: WP_268061917.1
2. acetyl-CoA:phosphate acetyltransferase, EC 2.3.1.8
   Phosphate + Acetyl-CoA <-> CoA + Acetylphosphate  (cytosol)
   Genes: WP_268061916.1

poly(ribitol phosphate) wall teichoic acid biosynthesis I (B. subtilis)
1. UDP-N-acetyl-D-mannosamine:N-acetyl-beta-D-glucosaminyldiphosphoundecaprenol beta-1,4-N-acetylmannosaminyltransferase, EC 2.4.1.187
   UDP-N-acetyl-D-mannosamine + Undecaprenyl diphospho N-acetyl-glucosamine <-> N-Acetyl-beta-D-mannosaminyl-1,4-N-acetyl-D- glucosaminyldiphosphoundecaprenol + UDP  (cytosol)
   Genes: WP_268061035.1

L-lysine biosynthesis I
1. L-Aspartate-4-semialdehyde hydro-lyase (adding pyruvate and cyclizing), EC 4.2.1.52
   L-Aspartate4-semialdehyde + Pyruvate -> Dihydrodipicolinate + 2 H2O + H+  (cytosol)
   Genes: WP_268062810.1

glycerol degradation I
1. glycerol transport in/out via diffusion reversible
   Glycerol [cytosol] <-> Glycerol [extracellular space]
   Genes: WP_268062597.1

Carbon fixation in photosynthetic organisms
1. Sedoheptulose 1,7-bisphosphate D-glyceraldehyde-3-phosphate-lyase, EC 4.1.2.-, 4.1.2.13
   Sedoheptulose 1,7-bisphosphate <-> D-Erythrose4-phosphate + Glycerone-phosphate  (cytosol)
   Genes: WP_268061355.1
2. D-Fructose 6-phosphate:D-glyceraldehyde-3-phosphate glycolaldehyde transferase, EC 2.2.1.1
   D-fructose-6-phosphate + Glyceraldehyde3-phosphate <-> D-Xylulose5-phosphate + D-Erythrose4-phosphate  (cytosol)
   Genes: WP_268059926.1 or WP_268059927.1

Lipoic acid metabolism
1. ATP:lipoate adenylyltransferase, EC 2.7.7.63
   Lipoate + ATP -> Lipoyl-AMP + PPi  (cytosol)
   Genes: WP_268061222.1
2. ATP:lipoate adenylyltransferase, EC 2.7.7.63
   (R)-Lipoic acid + ATP -> PPi + Lipoyl-AMP  (cytosol)
   Genes: WP_268061222.1

superoxide radicals degradation
1. Superoxide:superoxide oxidoreductase, EC 1.15.1.1
   O2 + H2O2 -> 2 O2- + 2 H+  (cytosol)
   Genes: WP_268062390.1 or WP_268061133.1

Nitrogen metabolism
1. ammonia:NAD+ oxidoreductase, EC 1.7.1.10, 1.7.99.1
   H2O + NAD + NH3 <-> Hydroxylamine + NADH + 2 H+  (cytosol)
   Genes: WP_268060889.1 or WP_268062738.1 or WP_268060881.1
2. carbamate hydro-lyase, EC 3.5.1.110, 4.2.1.104
   Carbamate + 2 H+ -> CO2 + NH3  (cytosol)

Aminoacyl-tRNA biosynthesis
1. L-Proline:tRNA(Pro) ligase (AMP-forming), EC 6.1.1.15
   tRNA(Pro) + ATP + L-Proline -> L-Prolyl-tRNA(Pro) + PPi + AMP + 2 H+  (cytosol)
   Genes: WP_268059698.1

rubber biosynthesis
1. Farnesyl diphosphate:Isopentenyl diphosphate farnesyl cistransferase, EC 2.5.1.-
   Farnesyldiphosphate + Isopentenyldiphosphate -> trans,trans,cis-Geranylgeranyl diphosphate + PPi + H+  (cytosol)
   Genes: WP_268060679.1 or WP_268061566.1 or WP_268060739.1

glycerol degradation V
1. Phosphoenolpyruvate:glycerone phosphotransferase, EC 2.7.1.121
   Glycerone + Phosphoenolpyruvate <-> Pyruvate + Glycerone-phosphate  (cytosol)
   Genes: WP_268061467.1 or WP_268061466.1 or WP_268060654.1 or WP_268061465.1 or WP_268061467.1

Glutathione metabolism
1. L-cysteinylglycine dipeptidase, EC 3.4.11.1, 3.4.11.2, 3.4.11.23
   Cys-Gly + H2O <-> Glycine + L-Cysteine  (cytosol)
   Genes: WP_268061525.1 or WP_268059751.1

ATP biosynthesis
1. F(1)-ATPase, EC 3.6.3.14, 7.1.2.2
   ADP [cytosol] + Phosphate [cytosol] + 4 H+ [extracellular space] <-> H2O [cytosol] + ATP [cytosol] + 3 H+ [cytosol]
   Genes: (WP_268061200.1 and WP_268061203.1 and WP_268061202.1 and WP_268061204.1 and WP_268061201.1) or WP_268061197.1 or WP_268061198.1
2. coupling factors (F0, F1 and CF1), EC 3.6.3.14, 7.1.2.2
   ADP [cytosol] + Phosphate [cytosol] + 4 H+ [extracellular space] -> H2O [cytosol] + ATP [cytosol] + 3 H+ [cytosol]

D-Alanine metabolism
1. alanine racemase, EC 5.1.1.1
   L-Alanine <-> D-Alanine  (cytosol)
   Genes: WP_268060153.1 or WP_268059923.1
2. D-AlanineD-Alanine ligase (ADP-forming), EC 6.3.2.4
   ATP + 2 D-Alanine -> ADP + Phosphate + H+ + Ala-Ala  (cytosol)
   Genes: WP_268061174.1

Synthesis and degradation of ketone bodies
1. succinyl-CoA:acetoacetate CoA-transferase, EC 2.8.3.5
   Succinyl-CoA + Acetoacetate <-> Succinate + Acetoacetyl-CoA  (cytosol)
   Genes: WP_268062584.1 or WP_268062639.1 or WP_268062640.1

ophiobolin F biosynthesis
1. geranylgeranyl-diphosphate:isopentenyl-diphosphate transtransferase, EC 2.5.1.81
   Geranylgeranyl diphosphate + Isopentenyldiphosphate -> pendp + PPi + H+  (cytosol)
   Genes: WP_268062979.1

Sulfur metabolism
1. adenosine 3',5'-bisphosphate,sulfite:oxidized-thioredoxin oxidoreductase (3'-phosphoadenosine-5'-phosphosulfate -forming), EC 1.8.4.8
   3-phosphoadenylylsulfate + trdrd -> Adenosine 3-5-bisphosphate + H+ + Sulfite + trdox  (cytosol)
   Genes: WP_268061840.1 or WP_268059776.1
2. rxn40040_c0
   5 H2O + 8 Cytochrome c3+ + H2S2O3 -> 2 Sulfate + 11 H+ + 8 Cytochrome c2+  (cytosol)

enterobacterial common antigen biosynthesis
1. UDP-N-acetyl-D-glucosamine:undecaprenyl-phosphate N-acetyl-D-glucosamine phosphotransferase, EC 2.7.8.33
   UDP-N-acetylglucosamine + Undecaprenylphosphate <-> UMP + Undecaprenyl diphospho N-acetyl-glucosamine  (cytosol)
   Genes: WP_268061193.1
2. dTDP-4-amino-4,6-dideoxy-D-galactose:2-oxoglutarate aminotransferase, EC 2.6.1.-, 2.6.1.33, 2.6.1.59
   dTDP-4-amino-4,6-dideoxy-D-galactose + 2-Oxoglutarate <-> L-Glutamate + dTDP-4-oxo-6-deoxy-D-glucose  (cytosol)
   Genes: WP_268061999.1

Glycerolipid metabolism
1. ATP:glycerol 3-phosphotransferase, EC 2.7.1.30
   ATP + Glycerol -> ADP + H+ + Glycerol-3-phosphate  (cytosol)
   Genes: WP_268062596.1
2. Glycerol:NAD+ oxidoreductase, EC 1.1.1.-, 1.1.1.1, 1.1.1.21
   NAD + Glycerol <-> NADH + H+ + D-Glyceraldehyde  (cytosol)
   Genes: WP_268060858.1 or WP_268061595.1 or WP_268063079.1

long-chain fatty acid activation
1. acyl-coenzyme A ligase, EC 6.2.1.3
   ATP + CoA + ocdca -> strcoa + PPi + AMP + H+  (cytosol)
   Genes: WP_268059992.1 or WP_268063038.1
2. acyl-coenzyme A ligase, EC 6.2.1.3
   ATP + CoA + Myristic acid -> Myristoyl-CoA + PPi + AMP + H+  (cytosol)
   Genes: WP_268059992.1 or WP_268063038.1

Lipopolysaccharide biosynthesis
1. (R)-3-Hydroxytetradecanoly-[acyl-carrier-protein]:UDP-N-acetyl-glucosamine 3-O-(3-hydroxytetradecanoyl)transferase, EC 2.3.1.129
   UDP-N-acetylglucosamine + H+ + HMA -> UDP-3-O-(beta-hydroxymyristoyl)-N-acetylglucosamine + ACP  (cytosol)
   Genes: WP_268061921.1 or WP_268060563.1
2. GTP:D-glycero-alpha-D-manno-heptose 1-phosphate guanylyltransferase, EC 2.7.7.71
   1-O-phosphonato-D-glycero-alpha-D-manno-heptopyranose + GTP <-> GDP-D-alpha-D-heptose + PPi  (cytosol)
   Genes: WP_268061047.1

9-decynoate biosynthesis
1. acyl-[acyl-carrier-protein] synthetase  (n-C10:0), EC 6.2.1.20
   Decanoate + ATP + ACP -> PPi + AMP + H+ + Decanoyl-ACP  (cytosol)
   Genes: WP_268061921.1 or WP_268060563.1

sedoheptulose bisphosphate bypass
1. ATP:Sedoheptulose 7-phosphate 1-phosphotransferase, EC 2.7.1.11
   ATP + Sedoheptulose7-phosphate -> ADP + H+ + Sedoheptulose 1,7-bisphosphate  (cytosol)
   Genes: WP_268059952.1

thiamine diphosphate biosynthesis I (E. coli)
1. thiamin phosphate synthase, EC 2.5.1.3
   (2R,5Z)-4-methyl-5-[2-(phosphonatooxy)ethylidene]-2,5-dihydro-1,3-thiazole-2-carboxylate + 2 H+ + 4-Amino-2-methyl-5-diphosphomethylpyrimidine -> CO2 + PPi + Thiamine phosphate  (cytosol)
   Genes: WP_268062453.1 or WP_268061406.1

thiazole biosynthesis II (aerobic bacteria)
1. ATP:[ThiS] adenylyltransferase, EC 2.7.7.73, 2.7.7.M15
   Adenylated-ThiS-Proteins + PPi -> ATP + C-terminal Gly-Gly residue  (cytosol)
   Genes: WP_268061408.1
2. thiazole synthase, EC 2.8.1.10
   C-terminal Gly-Gly residue + 2 H2O + H+ + (2R,5Z)-4-methyl-5-[2-(phosphonatooxy)ethylidene]-2,5-dihydro-1,3-thiazole-2-carboxylate -> Iminoglycine + C-terminal Gly-NH-CH(2)-C(O)SH residue + 1-deoxy-D-xylulose5-phosphate  (cytosol)
   Genes: WP_268061441.1

cytidylyl molybdenum cofactor biosynthesis
1. molybdenum cofactor cytidylyltransferase, EC 2.7.7.76
   CTP + Mo-molybdopterin <-> MCD + PPi  (cytosol)
   Genes: WP_268061704.1

thiazole biosynthesis I (facultative anaerobic bacteria)
1. rxn42709_c0, EC 4.1.99.19
   NADPH + S-Adenosyl-L-methionine + L-Tyrosine <-> p-Cresol + NADP + L-Methionine + 5'-Deoxyadenosine + Iminoglycine  (cytosol)
   Genes: WP_268061409.1

reductive acetyl coenzyme A pathway I (homoacetogenic bacteria)
1. rxn40505_c0, EC 1.2.7.4
   2 Oxidized-ferredoxins + H2O + CO <-> 2 Reduced-ferredoxins + CO2 + 3 H+  (cytosol)
   Genes: WP_268060128.1

pyruvate fermentation to acetate and lactate I
1. pyruvate:NAD+ 2-oxidoreductase (CoA-acetylating), EC 1.2.1.-, 1.2.1.M10, 1.2.4.1
   NAD + CoA + Pyruvate -> NADH + CO2 + Acetyl-CoA  (cytosol)
   Genes: WP_268060252.1 or WP_268061223.1

S-methyl-5'-thioadenosine degradation III
1. S-methyl-5'-thioadenosine amidohydrolase, EC 3.5.4.31
   H2O + H+ + 5-Methylthioadenosine -> 5'-Deoxy-5'-methylthioinosine + NH3  (cytosol)
   Genes: WP_268060970.1 or WP_268060970.1

methylerythritol phosphate pathway I
1. rxn43581_c0, EC 1.17.7.3
   Oxidized-flavodoxins + H2O + 1-Hydroxy-2-methyl-2-butenyl 4-diphosphate <-> Reduced-flavodoxins + 2 H+ + 2-C-methyl-D-erythritol2-4-cyclodiphosphate  (cytosol)
   Genes: WP_268060674.1

glycogen degradation I
1. maltodextrin phosphorylase, EC 2.4.1.1
   Phosphate + Maltotetraose -> Amylotriose + Glucose-1-phosphate  (cytosol)
   Genes: WP_268059876.1 or WP_268061066.1

L-lysine degradation VII
1. RXN-8243
   H2O2 + 2-Oxo-6-aminocaproate -> 5-Aminopentanoate + H2O + CO2  (cytosol)

trehalose biosynthesis I
1. UDPglucose:D-glucose-6-phosphate 1-alpha-D-glucosyltransferase, EC 2.4.1.15
   UDP + Trehalose 6-phosphate -> UDP-glucose + D-glucose-6-phosphate  (cytosol)

mixed acid fermentation
1. phosphate:oxaloacetate carboxy-lyase (phosphorylating), EC 4.1.1.31
   Phosphate + Oxaloacetate -> Phosphoenolpyruvate + H2CO3  (cytosol)

L-methionine biosynthesis I
1. rxn41492_c0
   Dehydroalanine -> 2-iminiopropanoate  (cytosol)
2. rxn44493_c0
   H2O + 2-iminiopropanoate -> NH3 + Pyruvate  (cytosol)

assimilatory sulfate reduction II
1. SULFITE-REDUCTASE-FERREDOXIN-RXN, EC 1.8.7.1
   3 H2O + H2S + 6 Oxidized-ferredoxins -> 6 H+ + Sulfite + 6 Reduced-ferredoxins  (cytosol)

L-cysteine degradation II
1. rxn47875_c0
   L-Cysteine -> H+ + H2S + Dehydroalanine  (cytosol)